EMBL GEMs Serratia fonticola DSM 4576, a genome-scale metabolic model of Serratia fonticola DSM 4576: subsystems with one or two reactions
The model file names no subsystems; reactions are grouped by the subsystem or pathway that their identifiers have in BiGG, VMH, KEGG or MetaCyc, so a group may be only a fragment of its pathway.

Aromatic Acid Breakdown
1. HPA permease (3HOXPACt2pp)
   H+ [periplasm] + 3 Hydroxyphenylacetic acid [periplasm] => H+ [cytosol] + 3 Hydroxyphenylacetic acid [cytosol]
   Genes: WN53_RS14665 or WN53_RS19410 or hpaX
2. HPA monooxygenase (3HPAOX), EC 1.14.14.9
   H+ + NADH + O2 + 3 Hydroxyphenylacetic acid => H2O + NAD+ + 3-4-Dihydroxyphenylacetate  (cytosol)
   Genes: thiM and thiD

Benzoate degradation
1. 3-oxoadipyl-CoA thiolase (3OXCOAT), EC 2.3.1.174
   CoA + 3-Oxoadipyl-CoA => Acetyl-CoA + Succinyl-CoA  (cytosol)
   Genes: WN53_RS05090 or pcaF

Urea cycle and metabolism of amino groups
1. 4-Aminobutyraldehyde:NAD+ oxidoreductase (4ABUTD), EC 1.2.1.3
   4-Aminobutanal + H2O + NADP+ => 4-Aminobutanoate + 2 H+ + NADPH  (cytosol)
   Genes: exaC or WN53_RS01520

Vitamins and Cofactor Biosynthesis
1. Acyl Carrier Protein Synthase (ACPS), EC 3.6.1.-
   CoA + H2O => 2 H+ + Pantetheine 4'-phosphate + Adenosine 3',5'-bisphosphate  (cytosol)
   Genes: WN53_RS23385
2. Oxygen Independent coproporphyrinogen-III oxidase (CPPPGOAN2)
   2 S-Adenosyl-L-methionine + Coproporphyrinogen III + 2 NADPH + 2 Ferredoxin (oxidized form 4:2) => 2 CO2 + 2 5'-Deoxyadenosine + 2 H+ + 2 L-Methionine + 2 NADP+ + Protoporphyrinogen IX + 2 Ferredoxin (reduced form 4:2)  (cytosol)
   Genes: hutW

Redox Metabolism
1. Aldehyde dehydrogenase  formaldehyde  NAD (ALDD1), EC 1.2.1.46
   Formaldehyde + H2O + NAD+ => Formate + 2 H+ + NADH  (cytosol)
   Genes: ahr or WN53_RS02565

Purine metabolism
1. Allantoin transport in via proton symport (ALLTNt2r)
   Allantoin [extracellular space] + H+ [extracellular space] <=> Allantoin [cytosol] + H+ [cytosol]
   Genes: WN53_RS14650

Ubiquinone Biosynthesis
1. S-adenosylmethione:2-demthylmenaquinone methyltransferase (menaquinone 8) (AMMQT8)
   2-Demethylmenaquinone 8 + S-Adenosyl-L-methionine + H+ => S-Adenosyl-L-homocysteine + Menaquinol 8  (cytosol)
   Genes: WN53_RS08195

ARG transport
1. Arginine/ornithine antiporter (ARGORNt7)
   Ornithine [cytosol] + L-Arginine [extracellular space] <=> L-Arginine [cytosol] + Ornithine [extracellular space]
   Genes: WN53_RS07735

Glycine, serine and threonine metabolism
1. Betaine-aldehyde dehydrogenase (BETALDHx), EC 1.2.1.8
   Betaine aldehyde + H2O + NAD+ => Glycine betaine + 2 H+ + NADH  (cytosol)
   Genes: WN53_RS02565

Alternate Carbon and Nitrogen source, Amines and Polyamines Metabolism
1. Betaine-aldehyde dehydrogenase (BETALDHy), EC 1.2.1.8
   Betaine aldehyde + H2O + NADP+ => Glycine betaine + 2 H+ + NADPH  (cytosol)
   Genes: WN53_RS02565

Butanoate metabolism
1. R R  butanediol dehydrogenase (BTDD_RR), EC 1.1.1.4
   NAD+ + R R 2 3 Butanediol <=> H+ + NADH + R Acetoin  (cytosol)
   Genes: WN53_RS00060
2. HCO3 equilibration reaction (HCO3E), EC 4.2.1.1
   CO2 + H2O <=> H+ + Bicarbonate  (cytosol)
   Genes: WN53_RS13070 or can or WN53_RS17765 or WN53_RS17760 or WN53_RS11220 or WN53_RS16940 (can also be spontaneous)

Cellulose Metabolism
1. Cellobiose phosphorylase (CEPA), EC 2.4.1.20
   Phosphate + Cellobiose <=> D-Glucose 1-phosphate + D-Glucose  (cytosol)
   Genes: WN53_RS25545

Other Amino Acid Metabolism
1. Choline dehydrogenase (CHOLD), EC 1.1.1.1
   Choline + NAD+ => Betaine aldehyde + H+ + NADH  (cytosol)
   Genes: yiaY or WN53_RS11025 or adhE
2. D amino acid oxidase (DALAOX), EC 1.4.3.3
   D-Alanine + H2O + O2 => Hydrogen peroxide + Ammonium + Pyruvate  (cytosol)
   Genes: WN53_RS20945

Other function
1. Choline dehydrogenase  FAD dependent (CHOLD2), EC 1.1.99.1
   Choline + FAD => Betaine aldehyde + FADH2  (cytosol)
   Genes: WN53_RS11020

Nucleotide Metabolism
1. CMP deaminase (CMPDAi), EC 3.5.4.12
   CMP + H+ + H2O => Ammonium + UMP  (cytosol)
   Genes: WN53_RS21025
2. CTP synthase  NH3 (CTPS1), EC 6.3.4.2
   ATP + Ammonium + UTP => ADP + CTP + 2 H+ + Phosphate  (cytosol)
   Genes: WN53_RS05285

Nucleotides
1. Adenylate kinase (CPK1)
   CMP + CTP <=> 2 CDP  (cytosol)
   Genes: adk
2. Adenylate kinase (CYTK2_1)
   CTP + DCMP <=> CDP + DCDP  (cytosol)
   Genes: adk

Secondary transporters
1. 2-dehydro-3-deoxy-D-gluconate transport via proton symport, reversible (DDGLCNt2r)
   2-Dehydro-3-deoxy-D-gluconate [extracellular space] + H+ [extracellular space] <=> 2-Dehydro-3-deoxy-D-gluconate [cytosol] + H+ [cytosol]
   Genes: WN53_RS02820
2. D sorbitol transport in via proton symport (SBTt2)
   H+ [extracellular space] + D-Sorbitol [extracellular space] => H+ [cytosol] + D-Sorbitol [cytosol]
   Genes: WN53_RS02905

UTP/CTP de novo Synthesis
1. DHORD3, EC 1.3.3.1
   (S)-Dihydroorotate + Menaquinone 6 <=> Orotate + Menaquinol 6  (cytosol)

Phenylacetyl-CoA pathway
1. 1,2-Dihydroxy-1,2-dihydrophenylacetyl-CoA Hydratase/Isomerase/Ketothiolase complex (DHPACCOAHIT)
   CoA + 2 H2O + 1,2-Dihydroxy-1,2-dihydrophenylacetyl-CoA => (3S)-3-Hydroxyadipyl-CoA + Acetyl-CoA + H+ + H2  (cytosol)
   Genes: paaZ and paaG and pcaF

Methane metabolism
1. Formate dehydrogenase (FDH), EC 1.2.1.2
   Formate + NAD+ => CO2 + NADH  (cytosol)
   Genes: WP_024483270.1 and WN53_RS21910

Energy Metabolism
1. Quinon:iron(III) oxidoreductase (FERIRDe)
   2 Fe3+ [extracellular space] + Ubiquinol [cytosol] => 2 Fe2+ [extracellular space] + 2 H+ [extracellular space] + Ubiquinone [cytosol]
2. Hydrogenase (menaquinone8: 2 protons) (HYD2)
   2 H+ [cytosol] + H2 [cytosol] + Menaquinone 8 [cytosol] => Menaquinol 8 [cytosol] + 2 H+ [extracellular space]
   Genes: hybO and hybC

Iron uptake and metabolism
1. Flavodoxin reductase (NADPH) (FLDR2)
   2 Flavodoxin semi oxidized + NADPH => 2 Flavodoxin reduced + H+ + NADP+  (cytosol)
   Genes: fpr and fldA

Calvin cycle/Pentose phosphate pathway
1. Glyoxalase I; Ni-dependent (GLYOX_1), EC 4.4.1.5
   (R)-S-Lactoylglutathione <=> Reduced glutathione + Methylglyoxal  (cytosol)
   Genes: gloA

Glutathione metabolism
1. Glutathione peridoxase (GTHPi), EC 1.11.1.9
   2 Reduced glutathione + Hydrogen peroxide => Oxidized glutathione + 2 H2O  (cytosol)
   Genes: WN53_RS20030 or WN53_RS19935

Tyrosine metabolism
1. 2-hydroxyhepta-2,4-diene-1,7-dioate isomerase (HHDDI)
   2-Hydroxyhepta-2-4-dienedioate <=> 2-Oxohept-3-ene-1,7-dioate  (cytosol)
   Genes: gatZ or WN53_RS11465 or WN53_RS11470
2. 2-oxo-hept-3-ene-1,7-dioate hydratase (OHEDH), EC 4.2.1.-
   H2O + 2-Oxohept-3-ene-1,7-dioate => 2,4-Dihydroxyhept-2-enedioate  (cytosol)
   Genes: hpaH or WN53_RS19400

Central Metabolism
1. Inositol 2-dehydrogenase (INS2D), EC 1.1.1.18
   Myo-Inositol + NAD+ => H+ + NADH + 2-Inosose  (cytosol)
   Genes: WN53_RS05975 or iolG or WN53_RS14780
2. 3-oxoacid CoA-transferase (Succinyl-CoA: acetoacetate) (OCOAT1), EC 2.8.3.5
   Acetoacetate + Succinyl-CoA => Acetoacetyl-CoA + Succinate  (cytosol)
   Genes: WN53_RS13730

Polyprenyl Metabolism
1. 2C-methyl-D-erythritol 2,4 cyclodiphosphate dehydratase (MECDPDH)
   2-C-methyl-D-erythritol 2,4-cyclodiphosphate + H+ => 1-hydroxy-2-methyl-2-(E)-butenyl 4-diphosphate + H2O  (cytosol)
   Genes: ispG

Photosynthesis
1. Mehler reaction (MEHLER), EC 1.6.3.2
   H+ + NADPH + 0.5 O2 => H2O + NADP+  (cytosol)
   Genes: WN53_RS24640

Inositol Metabolism
1. Methylmalonate-semialdehyde dehydrogenase (malonic semialdehyde) (MMSAD3), EC 1.2.1.27
   CoA + Malonate semialdehyde + NAD+ => Acetyl-CoA + CO2 + NADH  (cytosol)
   Genes: WN53_RS06465

Membrane bioenergetics
1. NADH dehydrogenase  Menaquinone 7  no proton (NADH4)
   H+ + NADH + Menaquinone 7 => NAD+ + Menaquinol 7  (cytosol)
   Genes: WN53_RS02455
2. Nitrate reductase (NTR3B)
   2 H+ [cytosol] + Nitrate [cytosol] + Menaquinol 7 [cytosol] => H2O [cytosol] + Nitrite [cytosol] + 2 H+ [extracellular space] + Menaquinone 7 [cytosol]

Respiratory chain
1. NADPHQR
   H+ + NADPH + Menaquinone 6 => NADP+ + Menaquinol 6  (cytosol)
   Genes: WN53_RS21870

Other
1. Ammomnium proton dissociation (NH3c)
   H+ + Ammonia <=> Ammonium  (cytosol)
   Genes: none (spontaneous)

Biomass and maintenance functions
1. Nucleoside-triphosphatase (ATP) (NTP1), EC 3.6.4.9
   ATP + H2O => ADP + H+ + Phosphate  (cytosol)
   Genes: rsgA or WN53_RS06280 or dnaK or ftsH
2. ATP maintenance requirement (ATPM), EC 3.6.1.15, 3.6.1.3, 3.6.1.5
   ATP + H2O => ADP + H+ + Phosphate  (cytosol)
   Genes: none (spontaneous)

Nitrite metabolism
1. NTRARz
   Nitrate + Reduced thioredoxin => H2O + Nitrite + Oxidized thioredoxin  (cytosol)
   Genes: WN53_RS14110

ORN transport
1. Ornithine transport via ABC system (ORNabc), EC 3.6.3.21
   ATP [cytosol] + H2O [cytosol] + Ornithine [extracellular space] => ADP [cytosol] + H+ [cytosol] + Ornithine [cytosol] + Phosphate [cytosol]
   Genes: hisP and WN53_RS25860 and WN53_RS16260 and WN53_RS25865

Amino Acid Metabolism
1. Ornithine transacetylase (ORNTAC), EC 2.3.1.35
   N2-Acetyl-L-ornithine + L-Glutamate <=> N-Acetyl-L-glutamate + Ornithine  (cytosol)
   Genes: WN53_RS06030
2. Phosphoserine:homoserine phosphotransferase (STPT1)
   L-Homoserine + O-Phospho-L-serine => O-Phospho-L-homoserine + L-Serine  (cytosol)
   Genes: yrfG

Photorespiration/Glyoxylate Degredation
1. Oxalate decarboxylase (OXADC), EC 4.1.1.2
   H+ + Oxalate => CO2 + Formate  (cytosol)
   Genes: WN53_RS22820

Respiration
1. Polyphosphate kinase (PPK2r)
   ATP + Diphosphate => ADP + Inorganic triphosphate  (cytosol)
   Genes: ppk1
2. Polyphosphate kinase (PPKr)
   ATP + Phosphate => ADP + Diphosphate  (cytosol)
   Genes: ppk1

Vitamin B6 metabolism
1. Pyridoxine oxidase (PYDXNO), EC 1.4.3.5
   O2 + Pyridoxine => Hydrogen peroxide + Pyridoxal  (cytosol)
   Genes: WP_024483801.1

Galactose metabolism
1. Raffinose galactohydrolase (RAFGH), EC 3.2.1.22
   H2O + Raffinose => D-Galactose + Sucrose  (cytosol)
   Genes: WN53_RS08090

Raffinose Metabolism
1. Raffinose hydrolyzing enzyme (RAFH), EC 3.2.1.26
   H2O + Raffinose => D-Fructose + Melibiose  (cytosol)
   Genes: WN53_RS16715 or cobU

Alternate Carbon source
1. Raffinose hydrolase (RAFHpp), EC 3.2.1.26
   H2O + Raffinose => D-Fructose + Melibiose  (periplasm)
   Genes: WN53_RS16715 or cobU

PEP-dependent transporter
1. D-sorbitol transport via PEP:Pyr PTS (SBTpts)
   Phosphoenolpyruvate [cytosol] + D-Sorbitol [extracellular space] => Pyruvate [cytosol] + D-Sorbitol 6-phosphate [cytosol]
   Genes: srlA and ptsH and ptsI and srlE and srlB

Oxidoreduction of electron transfer metabolites
1. Succinyl-coA reductase (NADPH) (SSCOARy), EC 1.2.1.76
   H+ + NADPH + Succinyl-CoA <=> CoA + NADP+ + Succinic semialdehyde  (cytosol)
   Genes: WN53_RS04480

FUM transport
1. Succinate:fumarate antiporter (SUCFUMt)
   Succinate [cytosol] + Fumarate [extracellular space] <=> Fumarate [cytosol] + Succinate [extracellular space]
   Genes: WN53_RS13225 or WN53_RS10145 or dcuC

Phosphate and sulfur
1. Sulfite reductase  NADPH2 (SULR_1), EC 1.8.1.2
   4 H+ + 3 NADPH + Sulfite => 3 H2O + Hydrogen sulfide + 3 NADP+  (cytosol)
   Genes: mioC

Lipopolysaccharide biosynthesis
1. DTDP-4-dehydrorhamnose reductase (TDPDRRr), EC 1.1.1.133
   DTDP-L-rhamnose + NADP+ <=> DTDP-4-dehydro-6-deoxy-L-mannose + H+ + NADPH  (cytosol)
   Genes: rfbD

Cofactor and Prosthetic Group Metabolism
1. Hydrogen peroxide reductase (thioredoxin) (THIORDXi), EC 1.11.1.16
   Hydrogen peroxide + Reduced thioredoxin => 2 H2O + Oxidized thioredoxin  (cytosol)
   Genes: WN53_RS19935 or (bcp and trxA) or (bcp and trxC)

Thiamine metabolism
1. Thiaminase (TMN), EC 3.5.99.2
   H2O + Thiamin => 4-Amino-5-hydroxymethyl-2-methylpyrimidine + 4-Methyl-5-(2-hydroxyethyl)-thiazole + H+  (cytosol)

Tryptophan metabolism
1. Tryptophan transaminase (TRPTA), EC 2.6.1.27
   2-Oxoglutarate + L-Tryptophan <=> L-Glutamate + Indolepyruvate  (cytosol)
   Genes: WN53_RS05380 or WN53_RS09575 or WN53_RS23605 or gsiC or WN53_RS14940